ArabidopsisCoreModel (emilpaulitz/PCM): pyruvate metabolism
Organism: an organism or community that the file does not name
8 reactions and 12 genes.

1. Cit synthase (CitS_c), EC 2.3.3.1
   H2O + Oxaloacetate + Acetyl-Coenzyme A -> H+ + Citrate + CoA  (cytosol)
   Genes: CSY2 or CSY3
   KEGG R00351

2. Aconitase dehydration (cACNDHA_c), EC 4.2.1.3
   Citrate -> H2O + cis-Aconitate  (cytosol)
   Genes: ACO1 or ACO3 or ACO2
   KEGG R01325

3. Aconitase hydration (cACNHA_c), EC 4.2.1.3
   H2O + cis-Aconitate -> Isocitrate  (cytosol)
   Genes: ACO1 or ACO3 or ACO2
   KEGG R01900

4. iCit dehydrogenase (iCitDHNAD_c), EC 1.1.1.41
   H+ + NAD+ + Isocitrate -> NADH + CO2 + 2-Oxoglutarate  (cytosol)
   Genes: IDH4
   KEGG R00709

5. iCit dehydrogenase (iCitDHNADP_c), EC 1.1.1.42
   H+ + NADP+ + Isocitrate -> CO2 + NADPH + 2-Oxoglutarate  (cytosol)
   Genes: CICDH
   KEGG R00267

6. iCit dehydrogenase (iCitDHNADP_m), EC 1.1.1.42
   Isocitrate + NADP+ -> CO2 + 2-Oxoglutarate + NADPH  (mitochondrion)
   Genes: At5g14590
   KEGG R00267

7. Mal synthase (MalS_c), EC 2.3.3.9
   H2O + Acetyl-Coenzyme A + Glyoxylate -> H+ + Malate + CoA  (cytosol)
   Genes: MLS
   KEGG R00472

8. Mal dehydrogenase (MalDH2NADP_c), EC 1.1.1.40
   H+ + Malate + NADP+ -> CO2 + NADPH + Pyruvate  (cytosol)
   Genes: NADP-ME1 or NADP-ME2 or NADP-ME3
   KEGG R00216